One subsystem of Draft_meliloti_refined_model (diCenzo-GC/Tn-Core), a genome-scale metabolic model of an organism or community that the file does not name: 13 reactions and 9 genes.
The model file names no subsystems; reactions are grouped by the subsystem or pathway that their identifiers have in BiGG, VMH, KEGG or MetaCyc, so a group may be only a fragment of its pathway.

1. CoA:apo-[acyl-carrier-protein] pantetheinephosphotransferase, EC 2.7.8.-, 2.7.8.7
   CoA + apo-ACP <=> ACP + Adenosine 3-5-bisphosphate  (cytosol)
   Genes: smc02654
   Note: PROTEIN_ASSOCIATION:(smc02654 or smc00025)

2. ATP:pantothenate 4'-phosphotransferase, EC 2.7.1.33
   ATP + PAN <=> H+ + ADP + 4-phosphopantothenate  (cytosol)
   Genes: smc02567 or smc02567
   Note: PROTEIN_ASSOCIATION:(smc02567 or smc02567)

3. 4 Phosphopantothenate L cysteine ligase, EC 6.3.2.5
   L-Cysteine + CTP + 4-phosphopantothenate => PPi + 2 H+ + CMP + (R)-4'-Phosphopantothenoyl-L-cysteine  (cytosol)
   Genes: smc01161
   Note: PROTEIN_ASSOCIATION:smc01161

4. ATP:pantothenate 4'-phosphotransferase, EC 2.7.1.33
   ATP + N-Pantothenoylcysteine <=> H+ + ADP + (R)-4'-Phosphopantothenoyl-L-cysteine  (cytosol)
   Genes: smc02567
   Note: PROTEIN_ASSOCIATION:smc02567

5. N-[(R)-4'-Phosphopantothenoyl]-L-cysteine carboxy-lyase, EC 4.1.1.36
   H+ + (R)-4'-Phosphopantothenoyl-L-cysteine => CO2 + Phosphopantetheine  (cytosol)
   Genes: smc01161 and smc01161
   Note: PROTEIN_ASSOCIATION:(smc01161 and smc01161)

6. ATP:pantetheine-4'-phosphate adenylyltransferase, EC 2.7.7.3
   ATP + Phosphopantetheine <=> PPi + Dephospho-CoA  (cytosol)
   Genes: smc01209
   Note: PROTEIN_ASSOCIATION:(smc01209 or (smb21058 or smb21416))

7. ATP:dephospho-CoA 3'-phosphotransferase, EC 2.7.1.24
   ATP + Dephospho-CoA => H+ + ADP + CoA  (cytosol)
   Genes: smc02790
   Note: PROTEIN_ASSOCIATION:smc02790

8. ATP:pantothenate 4'-phosphotransferase, EC 2.7.1.33, 2.7.1.34
   ATP + Pantetheine <=> H+ + ADP + Phosphopantetheine  (cytosol)
   Genes: smc02567
   Note: PROTEIN_ASSOCIATION:smc02567

9. 4 Phosphopantothenate L cysteine ligase, EC 6.3.2.5, 6.3.2.51
   ATP + L-Cysteine + 4-phosphopantothenate => PPi + 2 H+ + AMP + (R)-4'-Phosphopantothenoyl-L-cysteine  (cytosol)
   Genes: smc01161
   Note: PROTEIN_ASSOCIATION:smc01161

10. Pantoate NADP plus 2 oxidoreductase, EC 1.1.1.169
   NADP + Pantoate <=> H+ + NADPH + 2-Dehydropantoate  (cytosol)
   Genes: smc04346
   Note: PROTEIN_ASSOCIATION:smc04346

11. 5 10 Methylenetetrahydrofolate 3 methyl 2 oxobutanoate hydroxymethyltransferase, EC 2.1.2.11
   H2O + 3-Methyl-2-oxobutanoate + 5-10-Methylenetetrahydrofolate <=> Tetrahydrofolate + 2-Dehydropantoate  (cytosol)
   Genes: (smc01881) or smc04088
   Note: PROTEIN_ASSOCIATION:((smc01881 or smb20821) or smc04088)

12. 2,3-Dihydroxy-3-methylbutanoate:NADP+ oxidoreductase (isomerizing), EC 1.1.1.86
   H+ + NADPH + ALCTT <=> NADP + 2,3-Dihydroxy-isovalerate  (cytosol)
   Genes: smc04346 or smc04346
   Note: PROTEIN_ASSOCIATION:(smc04346 or smc04346)

13. 2,3-Dihydroxy-3-methylbutanoate hydro-lyase, EC 4.2.1.9
   2,3-Dihydroxy-isovalerate => H2O + 3-Methyl-2-oxobutanoate  (cytosol)
   Genes: smc04045
   Note: PROTEIN_ASSOCIATION:smc04045

Subsystem: Pantothenate and CoA biosynthesis